Keratan sulfate degradation in an organism or community that the file does not name
Subsystem of BC07_35 (blhansen/GEM_method_review), a genome-scale metabolic model of an organism or community that the file does not name. It holds 3 reactions and 5 genes.
The model file names no subsystems; reactions are grouped by the subsystem or pathway that their identifiers have in BiGG, VMH, KEGG or MetaCyc, so a group may be only a fragment of its pathway.

1. beta-galactosidase, lysosomal (GALASE19ly)
   F1alpha + H2O -> Core 6 + D-galactose  (lysosome)
   Genes: (HGNC:4122 and HGNC:4298 and HGNC:7758 and HGNC:9251) or (HGNC:4298 and HGNC:9251)

2. N-acetylglucosaminidase, lysosomal (NAGLCAly)
   Core 6 + H2O -> Tn antigen + aldehydo-N-acetyl-D-glucosamine  (lysosome)

3. N-acetylgalactosaminidase, alpha- (NAGA2ly)
   0.2 Tn antigen + H+ + UDP(3-) -> protein-linked serine or threonine residue (O-glycosylation site) + UDP-N-acetyl-D-galactosamine(2-)  (lysosome)
   Genes: HGNC:7631